# beta-Alanine Metabolism (SMP0427910)

Organism: Bacteroides finegoldii DSM 17565
Category: Metabolite Pathway / Metabolic
Propagated by homology from SMP0000915

## Description
Beta-Alanine metabolism starts as a product of aspartate metabolism. Aspartate is decarboxylated by aspartate 1-decarboxylase, releasing carbon dioxide and beta-alanine. Beta-Alanine is then metabolized through a pantothenate synthease resulting in pantothenic acid. Pantothenic acid then undergoes phosphorylation through an ATP-driven pantothenate kinase, resulting in D-4-phosphopantothenate. Pantothenate, vitamin B5, is a precursor for synthesis of 4'-phosphopantetheine moiety of coenzyme A and acyl carrier protein. Plants and microorganisms can synthesize pantothenate de novo, but animals must obtain it from diet. Enzymes of beta-alanine metabolism are targets for anti-microbial drugs.